Propanoate metabolism in an organism or community that the file does not name
Subsystem of C1M14 (sirno/niche_expansion_data), a genome-scale metabolic model of an organism or community that the file does not name. It holds 3 reactions and 3 genes.
The model file names no subsystems; reactions are grouped by the subsystem or pathway that their identifiers have in BiGG, VMH, KEGG or MetaCyc, so a group may be only a fragment of its pathway.

1. Acetyl-CoA synthase (propionate) (ACS2), EC 6.2.1.17
   ATP + CoA + Propionate (n-C3:0) => AMP + Propanoyl-CoA + Diphosphate  (cytosol)
   Genes: SEED_fig_6666666_289154_peg_449

2. Propionyl-CoA carboxylase (PPCOAC), EC 6.4.1.3
   ATP + Bicarbonate + Propanoyl-CoA => ADP + H+ + (S)-Methylmalonyl-CoA + Phosphate  (cytosol)
   Genes: SEED_fig_6666666_289154_peg_694

3. (S)-Methylmalonate semialdehyde:NAD+ oxidoreductase (CoA-propanoylating) (MMTSAO), EC 1.2.1.27
   CoA + NAD+ + (S)-Methylmalonate semialdehyde => CO2 + NADH + Propanoyl-CoA  (cytosol)
   Genes: SEED_fig_6666666_289154_peg_424

Genes: SEED_fig_6666666_289154_peg_449, SEED_fig_6666666_289154_peg_424, SEED_fig_6666666_289154_peg_694